Pathway: Carbon metabolism - Pseudomonas cucumis
KEGG pathway pcuc01200
Organism: Pseudomonas cucumis (Prokaryotes > Bacteria > other Gammaproteobacteria > Pseudomonas)
Projected from a reference pathway through KEGG orthologs, so not all of it need apply to this organism.
Only part of this genome's gene assignments is listed here.
Class: Pathway map

Carbon metabolism is the most basic aspect of life. This map presents an overall view of central carbon metabolism, where the number of carbons is shown for each compound denoted by a circle, excluding a cofactor (CoA, CoM, THF, or THMPT) that is replaced by an asterisk. The map contains carbon utilization pathways of glycolysis (map00010), pentose phosphate pathway (map00030), and citrate cycle (map00020), and six known carbon fixation pathways (map00710 and map00720) as well as some pathways of methane metabolism (map00680). The six carbon fixation pathways are: (1) reductive pentose phosphate cycle (Calvin cycle) in plants and cyanobacteria that perform oxygenic photosynthesis, (2) reductive citrate cycle in photosynthetic green sulfur bacteria and some chemolithoautotrophs, (3) 3-hydroxypropionate bi-cycle in photosynthetic green nonsulfur bacteria, two variants of 4-hydroxybutyrate pathways in Crenarchaeota called (4) hydroxypropionate-hydroxybutyrate cycle and (5) dicarboxylate-hydroxybutyrate cycle, and (6) reductive acetyl-CoA pathway in methanogenic bacteria.

## Pentose phosphate pathway (Pentose phosphate cycle) (module M00004, complete in this genome)
1. beta-D-Glucose 6-phosphate => D-Glucono-1,5-lactone 6-phosphate. beta-D-Glucose 6-phosphate + NADP+ <=> D-Glucono-1,5-lactone 6-phosphate + NADPH + H+ (R02736, EC 1.1.1.363, 1.1.1.49). Catalysed by glucose-6-phosphate 1-dehydrogenase: zwf (PSH97_13510), zwf (PSH97_21270). Alternatively: beta-D-Glucose 6-phosphate + NAD+ <=> D-Glucono-1,5-lactone 6-phosphate + NADH + H+ (R10907, EC 1.1.1.363). Catalysed by glucose-6-phosphate 1-dehydrogenase: zwf.
2. D-Glucono-1,5-lactone 6-phosphate => 6-Phospho-D-gluconate. D-Glucono-1,5-lactone 6-phosphate + H2O <=> 6-Phospho-D-gluconate (R02035, EC 3.1.1.31). Catalysed by 6-phosphogluconolactonase: pgl (PSH97_21265); 6-phosphogluconolactonase: PSH97_12865.
3. 6-Phospho-D-gluconate => D-Ribulose 5-phosphate. 6-Phospho-D-gluconate + NADP+ <=> D-Ribulose 5-phosphate + CO2 + NADPH + H+ (R01528, EC 1.1.1.44). Catalysed by 6-phosphogluconate dehydrogenase: gnd (PSH97_13505). Alternatively: 6-Phospho-D-gluconate + NAD+ <=> D-Ribulose 5-phosphate + CO2 + NADH + H+ (R10221, EC 1.1.1.343). Catalysed by 6-phosphogluconate dehydrogenase: gnd.
4. D-Ribulose 5-phosphate <=> D-Xylulose 5-phosphate (R01529, EC 5.1.3.1). Catalysed by ribulose-phosphate 3-epimerase: rpe (PSH97_25365).
5. From the product of step 3: D-Ribulose 5-phosphate <=> D-Ribose 5-phosphate. D-Ribose 5-phosphate <=> D-Ribulose 5-phosphate (R01056, EC 5.3.1.6). Catalysed by ribose 5-phosphate isomerase A: rpiA (PSH97_26645).
6. D-Ribose 5-phosphate + D-Xylulose 5-phosphate <=> Sedoheptulose 7-phosphate + D-Glyceraldehyde 3-phosphate. Sedoheptulose 7-phosphate + D-Glyceraldehyde 3-phosphate <=> D-Ribose 5-phosphate + D-Xylulose 5-phosphate (R01641, EC 2.2.1.1). Catalysed by transketolase: tkt (PSH97_26065).
7. Sedoheptulose 7-phosphate + D-Glyceraldehyde 3-phosphate <=> D-Erythrose 4-phosphate + D-Fructose 6-phosphate (R08575, EC 2.2.1.2). Catalysed by transaldolase: tal (PSH97_09710).
8. D-Erythrose 4-phosphate + D-Xylulose 5-phosphate <=> D-Fructose 6-phosphate + D-Glyceraldehyde 3-phosphate. D-Fructose 6-phosphate + D-Glyceraldehyde 3-phosphate <=> D-Erythrose 4-phosphate + D-Xylulose 5-phosphate (R01067, EC 2.2.1.1). Catalysed by transketolase: tkt.
9. D-Fructose 6-phosphate <=> alpha-D-Glucose 6-phosphate. alpha-D-Glucose 6-phosphate <=> D-Fructose 6-phosphate (R13199, EC 5.3.1.9). Catalysed by glucose-6-phosphate isomerase: pgi (PSH97_23725).
10. alpha-D-Glucose 6-phosphate <=> beta-D-Glucose 6-phosphate (R02739, EC 5.3.1.9). Catalysed by glucose-6-phosphate isomerase: pgi.

## Citrate cycle (TCA cycle, Krebs cycle) (module M00009, complete in this genome)
1. Acetyl-CoA + Oxaloacetate <=> Citrate. Citrate + CoA <=> Acetyl-CoA + H2O + Oxaloacetate (R00351, EC 2.3.3.1, 2.3.3.5). Catalysed by citrate synthase: gltA (PSH97_08290); 2-methylcitrate synthase: prpC (PSH97_09155).
2. Citrate => Isocitrate. Citrate <=> cis-Aconitate + H2O (R01325, EC 4.2.1.3). Catalysed by aconitate hydratase 2 / 2-methylisocitrate dehydratase: acnB (PSH97_12580); aconitate hydratase A / 2-methylisocitrate dehydratase: acnA (PSH97_09490). Then: Isocitrate <=> cis-Aconitate + H2O (R01900, EC 4.2.1.3). Catalysed by aconitate hydratase 2 / 2-methylisocitrate dehydratase: acnB; aconitate hydratase A / 2-methylisocitrate dehydratase: acnA. Alternatively: Citrate <=> Isocitrate (R01324, EC 4.2.1.3). Catalysed by aconitate hydratase 2 / 2-methylisocitrate dehydratase: acnB; aconitate hydratase A / 2-methylisocitrate dehydratase: acnA.
3. Isocitrate => 2-Oxoglutarate. Isocitrate + NADP+ <=> Oxalosuccinate + NADPH + H+ (R01899, EC 1.1.1.42). Catalysed by isocitrate dehydrogenase: icd (PSH97_18340), PSH97_18345. Then: Oxalosuccinate <=> 2-Oxoglutarate + CO2 (R00268, EC 1.1.1.42). Catalysed by isocitrate dehydrogenase: icd, PSH97_18345. Alternatively: Isocitrate + NADP+ <=> 2-Oxoglutarate + CO2 + NADPH + H+ (R00267, EC 1.1.1.42). Catalysed by isocitrate dehydrogenase: icd, PSH97_18345.
4. 2-Oxoglutarate + Enzyme N6-(lipoyl)lysine => [Dihydrolipoyllysine-residue succinyltransferase] S-succinyldihydrolipoyllysine. 2-Oxoglutarate + Thiamin diphosphate <=> 3-Carboxy-1-hydroxypropyl-ThPP + CO2 (R00621, EC 1.2.4.2). Catalysed by 2-oxoglutarate dehydrogenase E1 component: PSH97_08315. Then: 3-Carboxy-1-hydroxypropyl-ThPP + Enzyme N6-(lipoyl)lysine <=> [Dihydrolipoyllysine-residue succinyltransferase] S-succinyldihydrolipoyllysine + Thiamin diphosphate (R03316, EC 1.2.4.2). Catalysed by 2-oxoglutarate dehydrogenase E1 component: PSH97_08315. Alternatively: 2-Oxoglutarate + Enzyme N6-(lipoyl)lysine <=> [Dihydrolipoyllysine-residue succinyltransferase] S-succinyldihydrolipoyllysine + CO2 (R01700, EC 1.2.4.2). Catalysed by 2-oxoglutarate dehydrogenase E1 component: PSH97_08315.
5. [Dihydrolipoyllysine-residue succinyltransferase] S-succinyldihydrolipoyllysine => Succinyl-CoA + Enzyme N6-(dihydrolipoyl)lysine. Succinyl-CoA + Enzyme N6-(dihydrolipoyl)lysine <=> CoA + [Dihydrolipoyllysine-residue succinyltransferase] S-succinyldihydrolipoyllysine (R02570, EC 2.3.1.61). Catalysed by 2-oxoglutarate dehydrogenase E2 component (dihydrolipoamide succinyltransferase): odhB (PSH97_08320).
6. Enzyme N6-(dihydrolipoyl)lysine => Enzyme N6-(lipoyl)lysine. Enzyme N6-(dihydrolipoyl)lysine + NAD+ <=> Enzyme N6-(lipoyl)lysine + NADH + H+ (R07618, EC 1.8.1.4). Catalysed by dihydrolipoyl dehydrogenase: lpdA (PSH97_08325), lpdA (PSH97_12240), lpdA (PSH97_28210).
7. Succinyl-CoA <=> Succinate. ATP + Succinate + CoA <=> ADP + Orthophosphate + Succinyl-CoA (R00405, EC 6.2.1.5). Catalysed by succinyl-CoA synthetase alpha subunit: sucD (PSH97_08335); succinyl-CoA synthetase beta subunit: sucC (PSH97_08330). Alternatively: Succinyl-CoA + Acetate <=> Acetyl-CoA + Succinate (R10343, EC 2.8.3.18). Catalysed by succinyl-CoA:acetate CoA-transferase: PSH97_00545.
8. Succinate <=> Fumarate. Quinone + Succinate <=> Hydroquinone + Fumarate (R02164, EC 1.3.5.1). Catalysed by succinate dehydrogenase flavoprotein subunit: sdhA (PSH97_08305); succinate dehydrogenase iron-sulfur subunit: PSH97_08310; succinate dehydrogenase cytochrome b subunit: sdhC (PSH97_08295); succinate dehydrogenase membrane anchor subunit: sdhD (PSH97_08300).
9. Fumarate <=> (S)-Malate. (S)-Malate <=> Fumarate + H2O (R01082, EC 4.2.1.2). Catalysed by fumarate hydratase, class I: PSH97_21870; fumarate hydratase, class II: PSH97_04125, PSH97_20305.
10. (S)-Malate => Oxaloacetate. (S)-Malate + Quinone <=> Oxaloacetate + Hydroquinone (R00361, EC 1.1.5.4). Catalysed by malate dehydrogenase (quinone): mqo (PSH97_17665), mqo (PSH97_23300).

## Methylcitrate cycle (module M00982, complete in this genome)
1. Oxaloacetate + Propanoyl-CoA <=> 2-Methylcitrate. 2-Methylcitrate + CoA <=> Propanoyl-CoA + Oxaloacetate + H2O (R00931, EC 2.3.3.5). Catalysed by 2-methylcitrate synthase: prpC.
2. 2-Methylcitrate => 2-Methyl-trans-aconitate. 2-Methylcitrate <=> 2-Methyl-trans-aconitate + H2O (R11263, EC 4.2.1.117). Catalysed by 2-methylcitrate dehydratase (2-methyl-trans-aconitate forming): acnD (PSH97_09160).
3. 2-Methyl-trans-aconitate <=> (Z)-But-2-ene-1,2,3-tricarboxylate (R11264, EC 5.3.3.-). Catalysed by 2-methylaconitate isomerase: prpF (PSH97_09165).
- Alternative to steps 2-3: 2-Methylcitrate => (Z)-But-2-ene-1,2,3-tricarboxylate. 2-Methylcitrate <=> (Z)-But-2-ene-1,2,3-tricarboxylate + H2O (R04424, EC 4.2.1.79). Catalysed by 2-methylcitrate dehydratase: prpD (PSH97_09170).
4. (Z)-But-2-ene-1,2,3-tricarboxylate <=> (2S,3R)-3-Hydroxybutane-1,2,3-tricarboxylate. (2S,3R)-3-Hydroxybutane-1,2,3-tricarboxylate <=> (Z)-But-2-ene-1,2,3-tricarboxylate + H2O (R04425, EC 4.2.1.99). Catalysed by aconitate hydratase 2 / 2-methylisocitrate dehydratase: acnB; aconitate hydratase A / 2-methylisocitrate dehydratase: acnA.
5. (2S,3R)-3-Hydroxybutane-1,2,3-tricarboxylate <=> Succinate. (2S,3R)-3-Hydroxybutane-1,2,3-tricarboxylate <=> Pyruvate + Succinate (R00409, EC 4.1.3.30). Catalysed by isocitrate/methylisocitrate lyase: aceA (PSH97_18385); methylisocitrate lyase: prpB (PSH97_09150).
6. Succinate <=> Fumarate. Reaction R02164 (sdhA, PSH97_08310, sdhC, sdhD), as in step 8 of module M00009.
7. Fumarate <=> (S)-Malate. Reaction R01082 (PSH97_21870, PSH97_04125, PSH97_20305), as in step 9 of module M00009.
8. (S)-Malate => Oxaloacetate. Reaction R00361 (mqo), as in step 10 of module M00009.

## Glycolysis, core module involving three-carbon compounds (module M00002, complete in this genome)
1. Glycerone phosphate <=> D-Glyceraldehyde 3-phosphate. D-Glyceraldehyde 3-phosphate <=> Glycerone phosphate (R01015, EC 5.3.1.1). Catalysed by triosephosphate isomerase (TIM): tpiA (PSH97_03670).
2. D-Glyceraldehyde 3-phosphate <=> 3-Phospho-D-glyceroyl phosphate. D-Glyceraldehyde 3-phosphate + Orthophosphate + NAD+ <=> 3-Phospho-D-glyceroyl phosphate + NADH + H+ (R01061, EC 1.2.1.12). Catalysed by glyceraldehyde 3-phosphate dehydrogenase (phosphorylating): PSH97_09615, gap (PSH97_21335).
3. 3-Phospho-D-glyceroyl phosphate <=> 3-Phospho-D-glycerate. ATP + 3-Phospho-D-glycerate <=> ADP + 3-Phospho-D-glyceroyl phosphate (R01512, EC 2.7.2.3). Catalysed by phosphoglycerate kinase: PSH97_26055.
4. 3-Phospho-D-glycerate <=> 2-Phospho-D-glycerate. 2-Phospho-D-glycerate <=> 3-Phospho-D-glycerate (R01518, EC 5.4.2.12). Catalysed by 2,3-bisphosphoglycerate-independent phosphoglycerate mutase: gpmI (PSH97_01550).
5. 2-Phospho-D-glycerate <=> Phosphoenolpyruvate. 2-Phospho-D-glycerate <=> Phosphoenolpyruvate + H2O (R00658, EC 4.2.1.11). Catalysed by enolase 1/2/3: eno (PSH97_05400).
6. Phosphoenolpyruvate => Pyruvate. ATP + Pyruvate <=> ADP + Phosphoenolpyruvate (R00200, EC 2.7.1.40). Catalysed by pyruvate kinase: pyk (PSH97_08210), pyk (PSH97_21855).

## Entner-Doudoroff pathway, glucose-6P => glyceraldehyde-3P + pyruvate (module M00008, complete in this genome)
1. beta-D-Glucose 6-phosphate => D-Glucono-1,5-lactone 6-phosphate. Reaction R02736 (zwf), as in step 1 of module M00004.
2. D-Glucono-1,5-lactone 6-phosphate => 6-Phospho-D-gluconate. Reaction R02035 (pgl, PSH97_12865), as in step 2 of module M00004.
3. 6-Phospho-D-gluconate => 2-Dehydro-3-deoxy-6-phospho-D-gluconate. 6-Phospho-D-gluconate <=> 2-Dehydro-3-deoxy-6-phospho-D-gluconate + H2O (R02036, EC 4.2.1.12). Catalysed by phosphogluconate dehydratase: edd (PSH97_21330).
4. 2-Dehydro-3-deoxy-6-phospho-D-gluconate <=> D-Glyceraldehyde 3-phosphate + Pyruvate (R05605, EC 4.1.2.14). Catalysed by 2-dehydro-3-deoxyphosphogluconate aldolase / (4S)-4-hydroxy-2-oxoglutarate aldolase: PSH97_21260.

## Glycine cleavage system (module M00621, complete in this genome)
1. Glycine + Lipoylprotein <=> [Protein]-S8-aminomethyldihydrolipoyllysine + CO2 (R03425, EC 1.4.4.2). Catalysed by glycine cleavage system P protein (glycine dehydrogenase): gcvP (PSH97_21390), gcvP (PSH97_26855).
2. [Protein]-S8-aminomethyldihydrolipoyllysine + Tetrahydrofolate <=> Dihydrolipoylprotein + 5,10-Methylenetetrahydrofolate + Ammonia (R04125, EC 2.1.2.10). Catalysed by glycine cleavage system T protein (aminomethyltransferase): gcvT (PSH97_21400), gcvT (PSH97_26865).
3. Dihydrolipoylprotein => Lipoylprotein. Dihydrolipoylprotein + NAD+ <=> Lipoylprotein + NADH + H+ (R03815, EC 1.8.1.4). Catalysed by dihydrolipoyl dehydrogenase: lpdA.
4. From the substrate of step 2: Glycine + Tetrahydrofolate => Ammonia + 5,10-Methylenetetrahydrofolate. Glycine + Tetrahydrofolate + NAD+ <=> 5,10-Methylenetetrahydrofolate + Ammonia + CO2 + NADH + H+ (R01221, EC 1.4.1.27). Catalysed by glycine cleavage system P protein (glycine dehydrogenase): gcvP; dihydrolipoyl dehydrogenase: lpdA; glycine cleavage system T protein (aminomethyltransferase): gcvT; glycine cleavage system H protein: gcvH (PSH97_21385), gcvH (PSH97_26860).

## Serine biosynthesis, glycerate-3P => serine (module M00020, complete in this genome)
1. 3-Phospho-D-glycerate => 3-Phosphonooxypyruvate. 3-Phospho-D-glycerate + NAD+ <=> 3-Phosphonooxypyruvate + NADH + H+ (R01513, EC 1.1.1.95). Catalysed by D-3-phosphoglycerate dehydrogenase / 2-oxoglutarate reductase: serA (PSH97_26670).
2. 3-Phosphonooxypyruvate => O-Phospho-L-serine. O-Phospho-L-serine + 2-Oxoglutarate <=> 3-Phosphonooxypyruvate + L-Glutamate (R04173, EC 2.6.1.52). Catalysed by phosphoserine aminotransferase: serC (PSH97_20230).
3. O-Phospho-L-serine => L-Serine. O-Phospho-L-serine + H2O <=> L-Serine + Orthophosphate (R00582, EC 3.1.3.3). Catalysed by phosphoserine phosphatase: serB (PSH97_02370); phosphoserine / homoserine phosphotransferase: thrH (PSH97_09120).

## Cysteine biosynthesis, serine => cysteine (module M00021, complete in this genome)
1. L-Serine => O-Acetyl-L-serine. L-Serine + Acetyl-CoA <=> O-Acetyl-L-serine + CoA (R00586, EC 2.3.1.30). Catalysed by serine O-acetyltransferase: PSH97_01085, cysE (PSH97_22665).
2. O-Acetyl-L-serine + Hydrogen sulfide => L-Cysteine. O-Acetyl-L-serine + Hydrogen sulfide <=> L-Cysteine + Acetate (R00897, EC 2.5.1.47). Catalysed by cysteine synthase: PSH97_05985, cysK (PSH97_06815).

## Reductive pentose phosphate cycle (Calvin cycle) (module M00165, partly present)
1. CO2 + D-Ribulose 1,5-bisphosphate => 3-Phospho-D-glycerate. Reaction R00024.
2. 3-Phospho-D-glycerate <=> 3-Phospho-D-glyceroyl phosphate. Reaction R01512 (PSH97_26055), as in step 3 of module M00002.
3. 3-Phospho-D-glyceroyl phosphate <=> D-Glyceraldehyde 3-phosphate. Reaction R01061 (PSH97_09615, gap), as in step 2 of module M00002.
4. D-Glyceraldehyde 3-phosphate <=> Glycerone phosphate. Reaction R01015 (tpiA), as in step 1 of module M00002.
5. D-Glyceraldehyde 3-phosphate + Glycerone phosphate <=> D-Fructose 1,6-bisphosphate. D-Fructose 1,6-bisphosphate <=> Glycerone phosphate + D-Glyceraldehyde 3-phosphate (R01068, EC 4.1.2.13). Catalysed by fructose-bisphosphate aldolase, class II: fba (PSH97_26040).
6. D-Fructose 1,6-bisphosphate => D-Fructose 6-phosphate. D-Fructose 1,6-bisphosphate + H2O <=> D-Fructose 6-phosphate + Orthophosphate (R00762, EC 3.1.3.11). Catalysed by fructose-1,6-bisphosphatase I: PSH97_01640.
7. D-Fructose 6-phosphate + D-Glyceraldehyde 3-phosphate <=> D-Erythrose 4-phosphate + D-Xylulose 5-phosphate. Reaction R01067 (tkt), as in step 8 of module M00004.
8. D-Erythrose 4-phosphate + Glycerone phosphate => Sedoheptulose 1,7-bisphosphate. Sedoheptulose 1,7-bisphosphate <=> Glycerone phosphate + D-Erythrose 4-phosphate (R01829, EC 4.1.2.13). Catalysed by fructose-bisphosphate aldolase, class II: fba.
9. From the product of step 7: D-Erythrose 4-phosphate + D-Fructose 6-phosphate <=> Sedoheptulose 7-phosphate + D-Glyceraldehyde 3-phosphate. Reaction R08575 (tal), as in step 7 of module M00004.
10. From the product of step 8: Sedoheptulose 1,7-bisphosphate => Sedoheptulose 7-phosphate. Reaction R01845.
11. Sedoheptulose 7-phosphate + D-Glyceraldehyde 3-phosphate <=> D-Ribose 5-phosphate + D-Xylulose 5-phosphate. Reaction R01641 (tkt), as in step 6 of module M00004.
12. D-Ribose 5-phosphate <=> D-Ribulose 5-phosphate. Reaction R01056 (rpiA), as in step 5 of module M00004.
13. From the product of step 11: D-Xylulose 5-phosphate <=> D-Ribulose 5-phosphate. Reaction R01529 (rpe), as in step 4 of module M00004.
14. D-Ribulose 5-phosphate => D-Ribulose 1,5-bisphosphate. Reaction R01523.

## Formaldehyde assimilation, serine pathway (module M00346, partly present)
1. Glycine => L-Serine. 5,10-Methylenetetrahydrofolate + Glycine + H2O <=> Tetrahydrofolate + L-Serine (R00945, EC 2.1.2.1). Catalysed by glycine hydroxymethyltransferase: PSH97_10380, PSH97_24110, PSH97_25795, PSH97_27260.
2. L-Serine => Hydroxypyruvate. Reaction R00588.
3. Hydroxypyruvate => D-Glycerate. D-Glycerate + NAD+ <=> Hydroxypyruvate + NADH + H+ (R01388, EC 1.1.1.29). Catalysed by glycerate dehydrogenase: PSH97_23235.
4. D-Glycerate => 2-Phospho-D-glycerate. D-Glycerate + ATP <=> 2-Phospho-D-glycerate + ADP (R08572, EC 2.7.1.165). Catalysed by glycerate 2-kinase: PSH97_08215.
5. 2-Phospho-D-glycerate <=> Phosphoenolpyruvate. Reaction R00658 (eno), as in step 5 of module M00002.
6. Phosphoenolpyruvate => Oxaloacetate. Orthophosphate + Oxaloacetate <=> H2O + Phosphoenolpyruvate + CO2 (R00345, EC 4.1.1.31). Catalysed by phosphoenolpyruvate carboxylase: ppc (PSH97_05150).
7. Oxaloacetate <=> (S)-Malate. Reaction R00342.
8. (S)-Malate => L-Malyl-CoA. Reaction R01256.
9. L-Malyl-CoA <=> Glyoxylate. Reaction R00473.
10. Glyoxylate => Glycine. Reaction R00588.

## Glyoxylate cycle (module M00012, partly present)
1. Acetyl-CoA + Oxaloacetate <=> Citrate. Reaction R00351 (gltA, prpC), as in step 1 of module M00009.
2. Citrate => cis-Aconitate. Reaction R01325 (acnB, acnA), as in step 2 of module M00009.
3. cis-Aconitate => Isocitrate. Reaction R01900 (acnB, acnA), as in step 2 of module M00009.
4. Isocitrate => Glyoxylate. Isocitrate <=> Succinate + Glyoxylate (R00479, EC 4.1.3.1). Catalysed by isocitrate/methylisocitrate lyase: aceA.
5. Acetyl-CoA + Glyoxylate <=> (S)-Malate. (S)-Malate + CoA <=> Acetyl-CoA + H2O + Glyoxylate (R00472, EC 2.3.3.9). Catalysed by malate synthase: PSH97_25685.
6. (S)-Malate <=> Oxaloacetate. Reaction R00342.

## Further reactions
- Acetyl-CoA => Malonyl-CoA. ATP + Acetyl-CoA + HCO3- <=> ADP + Orthophosphate + Malonyl-CoA (R00742, EC 6.4.1.2). Catalysed by acetyl-CoA carboxylase, biotin carboxylase subunit: accC (PSH97_02965); acetyl-CoA carboxylase carboxyl transferase subunit alpha: PSH97_05380; acetyl-CoA carboxylase carboxyl transferase subunit beta: accD (PSH97_09985); acetyl-CoA carboxylase biotin carboxyl carrier protein: accB (PSH97_02970).
- 3-Hydroxypropionyl-CoA => Propenoyl-CoA. 3-Hydroxypropionyl-CoA <=> Propenoyl-CoA + H2O (R03045, EC 4.2.1.17). Catalysed by 3-hydroxyacyl-CoA dehydrogenase / enoyl-CoA hydratase / 3-hydroxybutyryl-CoA epimerase: PSH97_09025; 3-hydroxyacyl-CoA dehydrogenase / enoyl-CoA hydratase / 3-hydroxybutyryl-CoA epimerase / enoyl-CoA isomerase: fadB (PSH97_09545).
- (S)-Methylmalonyl-CoA => (R)-Methylmalonyl-CoA. (R)-Methylmalonyl-CoA <=> (S)-Methylmalonyl-CoA (R02765, EC 5.1.99.1). Catalysed by methylmalonyl-CoA/ethylmalonyl-CoA epimerase: PSH97_18010.
- Crotonoyl-CoA <=> (S)-3-Hydroxybutanoyl-CoA. (S)-3-Hydroxybutanoyl-CoA <=> Crotonoyl-CoA + H2O (R03026, EC 4.2.1.17). Catalysed by 3-hydroxyacyl-CoA dehydrogenase / enoyl-CoA hydratase / 3-hydroxybutyryl-CoA epimerase: PSH97_09025; 3-hydroxyacyl-CoA dehydrogenase / enoyl-CoA hydratase / 3-hydroxybutyryl-CoA epimerase / enoyl-CoA isomerase: fadB.
- (S)-3-Hydroxybutanoyl-CoA <=> Acetoacetyl-CoA. (S)-3-Hydroxybutanoyl-CoA + NAD+ <=> Acetoacetyl-CoA + NADH + H+ (R01975, EC 1.1.1.35). Catalysed by 3-hydroxyacyl-CoA dehydrogenase / enoyl-CoA hydratase / 3-hydroxybutyryl-CoA epimerase: PSH97_09025; 3-hydroxyacyl-CoA dehydrogenase / enoyl-CoA hydratase / 3-hydroxybutyryl-CoA epimerase / enoyl-CoA isomerase: fadB.
- Acetoacetyl-CoA <=> Acetyl-CoA. 2 Acetyl-CoA <=> CoA + Acetoacetyl-CoA (R00238, EC 2.3.1.9). Catalysed by acetyl-CoA C-acetyltransferase: PSH97_03130, PSH97_09020, PSH97_11255, PSH97_14440, PSH97_15385, PSH97_15955.
- Pyruvate => Phosphoenolpyruvate. ATP + Pyruvate + H2O <=> AMP + Phosphoenolpyruvate + Orthophosphate (R00199, EC 2.7.9.2). Catalysed by pyruvate, water dikinase: ppsA (PSH97_09180).
- (R)-3-Hydroxybutanoyl-CoA <=> Crotonoyl-CoA. (R)-3-Hydroxybutanoyl-CoA <=> Crotonoyl-CoA + H2O (R03027, EC 4.2.1.55). Catalysed by 3-hydroxybutyryl-CoA dehydratase: PSH97_21220.
- (2S)-Ethylmalonyl-CoA <=> (2R)-Ethylmalonyl-CoA (R09979, EC 5.1.99.1). Catalysed by methylmalonyl-CoA/ethylmalonyl-CoA epimerase: PSH97_18010.
- Pyruvate => Oxaloacetate. ATP + Pyruvate + HCO3- <=> ADP + Orthophosphate + Oxaloacetate (R00344, EC 6.4.1.1). Catalysed by pyruvate carboxylase subunit A: PSH97_28040; pyruvate carboxylase subunit B: oadA (PSH97_28035).
- alpha-D-Glucose => alpha-D-Glucose 6-phosphate. ATP + alpha-D-Glucose <=> ADP + alpha-D-Glucose 6-phosphate (R01786, EC 2.7.1.2). Catalysed by glucokinase: PSH97_21325.
- Hydrogen peroxide => Oxygen. 2 Hydrogen peroxide <=> Oxygen + 2 H2O (R00009, EC 1.11.1.6). Catalysed by catalase: katE (PSH97_00340), PSH97_18640, katB (PSH97_24165), PSH97_24990.
- Acetyl phosphate <=> Acetyl-CoA. Acetyl-CoA + Orthophosphate <=> CoA + Acetyl phosphate (R00230, EC 2.3.1.8). Catalysed by phosphate acetyltransferase: pta (PSH97_04295).
- Acetate => Acetyl-CoA. ATP + Acetate + CoA <=> AMP + Diphosphate + Acetyl-CoA (R00235, EC 6.2.1.1). Catalysed by acetyl-CoA synthetase: acs (PSH97_07095), PSH97_14450, acsA (PSH97_17780), acs (PSH97_23730).
- 10-Formyltetrahydrofolate => 5,10-Methenyltetrahydrofolate. 5,10-Methenyltetrahydrofolate + H2O <=> 10-Formyltetrahydrofolate + H+ (R01655, EC 3.5.4.9). Catalysed by methylenetetrahydrofolate dehydrogenase (NADP+) / methenyltetrahydrofolate cyclohydrolase: folD (PSH97_10370), folD (PSH97_15145), folD (PSH97_18820).
- 5,10-Methenyltetrahydrofolate => 5,10-Methylenetetrahydrofolate. 5,10-Methylenetetrahydrofolate + NADP+ <=> 5,10-Methenyltetrahydrofolate + NADPH (R01220, EC 1.5.1.5). Catalysed by methylenetetrahydrofolate dehydrogenase (NADP+) / methenyltetrahydrofolate cyclohydrolase: folD.
- 5,10-Methylenetetrahydrofolate => 5-Methyltetrahydrofolate. 5-Methyltetrahydrofolate + NAD+ <=> 5,10-Methylenetetrahydrofolate + NADH + H+ (R07168, EC 1.5.1.54). Catalysed by methylenetetrahydrofolate reductase (NADH): metF (PSH97_26130).
- Propanoyl-CoA => Propenoyl-CoA. Electron-transferring flavoprotein + Propanoyl-CoA <=> Reduced electron-transferring flavoprotein + Propenoyl-CoA (R04432, EC 1.3.8.1). Catalysed by butyryl-CoA dehydrogenase: PSH97_14435.
- 3-Oxopropanoate => Acetyl-CoA. 3-Oxopropanoate + CoA + NAD+ <=> Acetyl-CoA + CO2 + NADH + H+ (R00705, EC 1.2.1.18, 1.2.1.27). Catalysed by malonate-semialdehyde dehydrogenase (acetylating) / methylmalonate-semialdehyde dehydrogenase: PSH97_03285, PSH97_03350, PSH97_17300.
- 3-Oxopropanoate => Acetyl-CoA. 3-Oxopropanoate + CoA + NADP+ <=> Acetyl-CoA + CO2 + NADPH + H+ (R00706, EC 1.2.1.18). Catalysed by malonate-semialdehyde dehydrogenase (acetylating) / methylmalonate-semialdehyde dehydrogenase: PSH97_03285, PSH97_03350, PSH97_17300.
- 2-Dehydro-3-deoxy-D-gluconate => 2-Dehydro-3-deoxy-6-phospho-D-gluconate. ATP + 2-Dehydro-3-deoxy-D-gluconate <=> ADP + 2-Dehydro-3-deoxy-6-phospho-D-gluconate (R01541, EC 2.7.1.45). Catalysed by 2-dehydro-3-deoxygluconokinase: PSH97_16290.
- Oxaloacetate => Phosphoenolpyruvate. ATP + Oxaloacetate <=> ADP + Phosphoenolpyruvate + CO2 (R00341, EC 4.1.1.49). Catalysed by phosphoenolpyruvate carboxykinase (ATP): PSH97_01185.
- (S)-Malate <=> Pyruvate + CO2. (S)-Malate + NADP+ <=> Pyruvate + CO2 + NADPH + H+ (R00216, EC 1.1.1.40). Catalysed by malate dehydrogenase (oxaloacetate-decarboxylating)(NADP+): PSH97_01885.
- D-Ribose 5-phosphate <=> 5-Phospho-alpha-D-ribose 1-diphosphate. ATP + D-Ribose 5-phosphate <=> AMP + 5-Phospho-alpha-D-ribose 1-diphosphate (R01049, EC 2.7.6.1). Catalysed by ribose-phosphate pyrophosphokinase: PSH97_14575, PSH97_23425.
- Pyruvate => Acetyl-CoA. Pyruvate + CoA + NAD+ <=> Acetyl-CoA + CO2 + NADH + H+ (R00209, EC 1.2.1.104). Catalysed by pyruvate dehydrogenase E1 component subunit alpha: pdhA (PSH97_17775); pyruvate dehydrogenase E1 component subunit beta: PSH97_17770; pyruvate dehydrogenase E1 component: aceE (PSH97_02175); dihydrolipoyl dehydrogenase: lpdA; pyruvate dehydrogenase E2 component (dihydrolipoyllysine-residue acetyltransferase): aceF (PSH97_02170), PSH97_15820, PSH97_17765.
- Crotonoyl-CoA => Butanoyl-CoA. Butanoyl-CoA + NAD+ <=> Crotonoyl-CoA + NADH + H+ (R01171, EC 1.3.1.44). Catalysed by enoyl-[acyl-carrier protein] reductase / trans-2-enoyl-CoA reductase (NAD+): PSH97_11515.
- Butanoyl-CoA => Crotonoyl-CoA. Butanoyl-CoA + FAD <=> FADH2 + Crotonoyl-CoA (R01175, EC 1.3.8.1). Catalysed by butyryl-CoA dehydrogenase: PSH97_14435.
- (S)-3-Hydroxybutanoyl-CoA <=> Acetoacetyl-CoA. (S)-3-Hydroxybutanoyl-CoA + NADP+ <=> Acetoacetyl-CoA + NADPH + H+ (R01976, EC 1.1.1.157). Catalysed by 3-hydroxybutyryl-CoA dehydrogenase: PSH97_15960.
- D-Glyceraldehyde 3-phosphate => 3-Phospho-D-glycerate. D-Glyceraldehyde 3-phosphate + NADP+ + H2O <=> 3-Phospho-D-glycerate + NADPH + H+ (R01058, EC 1.2.1.9). Catalysed by glyceraldehyde-3-phosphate dehydrogenase (NADP+): PSH97_16505.
- 2-Oxoglutarate => Succinyl-CoA. 2-Oxoglutarate + CoA + NAD+ <=> Succinyl-CoA + CO2 + NADH + H+ (R08549, EC 1.2.1.105). Catalysed by 2-oxoglutarate dehydrogenase E1 component: PSH97_08315; dihydrolipoyl dehydrogenase: lpdA; 2-oxoglutarate dehydrogenase E2 component (dihydrolipoamide succinyltransferase): odhB.
- alpha-D-Glucose 6-phosphate <=> beta-D-Fructose 6-phosphate (R02740, EC 5.3.1.9). Catalysed by glucose-6-phosphate isomerase: pgi.
- L-Serine => Ammonia + Pyruvate. L-Serine <=> Pyruvate + Ammonia (R00220, EC 4.3.1.17, 4.3.1.19). Catalysed by L-serine dehydratase: PSH97_04500, PSH97_21395, PSH97_25935; threonine dehydratase: PSH97_11970, ilvA (PSH97_13675), ilvA (PSH97_26640); L-serine/L-threonine ammonia-lyase: PSH97_17395.
- Ammonia => Carbamoyl phosphate. ATP + Ammonia + HCO3- <=> ADP + Carbamoyl phosphate + H2O (R00150, EC 2.7.2.2). Catalysed by carbamate kinase: arcC (PSH97_21370).
- Formate => CO2. Formate + NAD+ <=> H+ + CO2 + NADH (R00519, EC 1.17.1.9). Catalysed by formate dehydrogenase major subunit: fdhF (PSH97_04805), fdnG (PSH97_14030); formate dehydrogenase iron-sulfur subunit: PSH97_04810; formate dehydrogenase subunit delta: PSH97_04800; formate dehydrogenase subunit gamma: PSH97_14040.
- D-Gluconic acid => 6-Phospho-D-gluconate. ATP + D-Gluconic acid <=> ADP + 6-Phospho-D-gluconate (R01737, EC 2.7.1.12). Catalysed by gluconokinase: PSH97_21155.
- Formaldehyde => Formate. S-Formylglutathione + H2O <=> Formate + Glutathione (R00527, EC 3.1.2.12). Catalysed by S-formylglutathione hydrolase: fghA (PSH97_05425).
- Formaldehyde => Formate. Formaldehyde + NAD+ + H2O <=> Formate + NADH + H+ (R00604, EC 1.2.1.46). Catalysed by glutathione-independent formaldehyde dehydrogenase: fdhA (PSH97_25765).
- Formaldehyde => Formate. S-(Hydroxymethyl)glutathione + NAD+ <=> S-Formylglutathione + NADH + H+ (R06983, EC 1.1.1.284). Catalysed by S-(hydroxymethyl)glutathione dehydrogenase / alcohol dehydrogenase: PSH97_05420.

## Modules complete in this genome
- Serine biosynthesis, glycerate-3P => serine (M00020)
- Cysteine biosynthesis, serine => cysteine (M00021)
- Citrate cycle, first carbon oxidation, oxaloacetate => 2-oxoglutarate (M00010)
- Citrate cycle, second carbon oxidation, 2-oxoglutarate => oxaloacetate (M00011)
- Glycolysis, core module involving three-carbon compounds (M00002)
- Pentose phosphate pathway (Pentose phosphate cycle) (M00004)
- PRPP biosynthesis, ribose-5P => PRPP (M00005)
- Pentose phosphate pathway, oxidative phase, glucose-6P => ribulose-5P (M00006)
- Pentose phosphate pathway, non-oxidative phase, fructose-6P => ribose-5P (M00007)
- Entner-Doudoroff pathway, glucose-6P => glyceraldehyde-3P + pyruvate (M00008)
- Citrate cycle (TCA cycle, Krebs cycle) (M00009)
- Glycine cleavage system (M00621)
- Pyruvate oxidation, pyruvate => acetyl-CoA (M00307)
- Methylcitrate cycle (M00982)
